GCA_013009555.1 (dienerlab/2026_strain_course): L-leucine biosynthesis
Organism: an organism or community that the file does not name
11 reactions and 6 genes.

1. (2R,3S)-3-methylmalate:NAD+ oxidoreductase, EC 1.1.1.85
   NAD + D-erythro-3-Methylmalate → CO2 + NADH + 2-Oxobutyrate  (cytosol)
   Genes: CP046176_1_746

2. L-Leucine:2-oxoglutarate aminotransferase, EC 2.6.1.42
   2-Oxoglutarate + L-Leucine ⇌ L-Glutamate + 4MOP  (cytosol)
   Genes: CP046176_1_3514

3. L-Valine:2-oxoglutarate aminotransferase, EC 2.6.1.42
   2-Oxoglutarate + L-Valine ⇌ L-Glutamate + 3-Methyl-2-oxobutanoate  (cytosol)
   Genes: CP046176_1_3514

4. L-Isoleucine:2-oxoglutarate aminotransferase, EC 2.6.1.42
   2-Oxoglutarate + L-Isoleucine ⇌ L-Glutamate + 3MOP  (cytosol)
   Genes: CP046176_1_3514

5. acetyl-CoA:3-methyl-2-oxobutanoate C-acetyltransferase (thioester-hydrolysing, carboxymethyl-forming), EC 2.3.3.13
   H2O + Acetyl-CoA + 3-Methyl-2-oxobutanoate → H+ + CoA + 2-Isopropylmalate  (cytosol)
   Genes: CP046176_1_742 or CP046176_1_745

6. 2-Isopropylmalate hydro-lyase, EC 4.2.1.33
   2-Isopropylmalate ⇌ H2O + 2-Isopropylmaleate  (cytosol)
   Genes: CP046176_1_743 and CP046176_1_744

7. 3-Isopropylmalate hydro-lyase, EC 4.2.1.33
   3-Isopropylmalate ⇌ H2O + 2-Isopropylmaleate  (cytosol)
   Genes: CP046176_1_743 and CP046176_1_744

8. 3-isopropylmalate dehydratase, EC 4.2.1.33
   2-Isopropylmalate ⇌ 3-Isopropylmalate  (cytosol)
   Genes: CP046176_1_743 and CP046176_1_744

9. 3-Isopropylmalate:NAD+ oxidoreductase, EC 1.1.1.85
   NAD + 3-Isopropylmalate ⇌ H+ + NADH + 2-isopropyl-3-oxosuccinate  (cytosol)
   Genes: CP046176_1_746

10. 2-Oxo-4-methyl-3-carboxypentanoate decarboxylation, EC 1.1.1.85
   H+ + 2-isopropyl-3-oxosuccinate → CO2 + 4MOP  (cytosol)

11. 3-isopropylmalate dehydrogenase, EC 1.1.1.85
   NAD + 3-Isopropylmalate → CO2 + NADH + 4MOP  (cytosol)
   Genes: CP046176_1_746

Genes: CP046176_1_746, CP046176_1_3514, CP046176_1_742, CP046176_1_745, CP046176_1_743, CP046176_1_744